Biomass and maintenance functions in Pseudomonas putida KT2440
Subsystem of m9-EX_ttdca_e:3.19-myristic_acidContext_Model (extrevaro/e-merlin), a genome-scale metabolic model of Pseudomonas putida KT2440. It holds 3 reactions and 1 gene.
The model file names no subsystems; reactions are grouped by the subsystem or pathway that their identifiers have in BiGG, VMH, KEGG or MetaCyc, so a group may be only a fragment of its pathway.

1. Biomass P putida KT2440  aa DNA RNA ATP murein FA ions soluble
   0.000223 10-Formyltetrahydrofolate [cytosol] + 0.000223 [4Fe-4S] iron-sulfur cluster [cytosol] + 0.000223 [2Fe-2S] iron-sulfur cluster [cytosol] + 0.000223 5-Methyltetrahydrofolate [cytosol] + 0.000279 Acetyl-CoA [cytosol] + 0.000223 Adenosylcobalamin [cytosol] + 0.598267 L-Alanine [cytosol] + 46.9189 ATP C10H12N5O13P3 [cytosol] + 0.000223 Chorismate [cytosol] + 0.000223 S-Adenosyl-L-methionine [cytosol] + 0.000223 Bis-molybdopterin guanine dinucleotide [cytosol] + 0.000223 Biotinyl 5 AMP C20H27N7O9PS [cytosol] + 0.004226 Chloride [cytosol] + 1.8e-05 Cardiolipin (tetratetradecanoyl, n-C14:0) [periplasm] + 0.000578 Cardiolipin (tetrahexadecanoyl, n-C16:0) [periplasm] + 0.002873 Cardiolipin (tetrahexadec-9-enoyl, n-C16:1) [periplasm] + 0.000192 Cardiolipin (tetraoctadecanoyl, n-C18:0) [periplasm] + 0.001309 Cardiolipin (tetraoctadec-11-enoyl, n-C18:1) [periplasm] + 0.354251 L-Arginine [cytosol] + 0.004226 Calcium [cytosol] + 0.158931 L-Asparagine [cytosol] + 0.000167 CoA [cytosol] + 0.002817 Co2+ [cytosol] + 0.284685 L-Aspartate [cytosol] + 0.00041 Cyclopropane phosphatidylethanolamine (dihexadec-9,10-cyclo-anoyl, n-C16:0 cyclo) [cytosol] + 0.000226 Cyclopropane phosphatidylglycerol (dihexadec-9,10-cyclo-anoyl, n-C16:0 cyclo) [cytosol] + 0.055652 L-Cysteine [cytosol] + 0.010804 DATP C10H12N5O12P3 [cytosol] + 0.159783 CTP C9H12N3O14P3 [cytosol] + 0.002817 Copper [cytosol] + 0.01721 DCTP C9H12N3O13P3 [cytosol] + 0.010854 DTTP C10H13N2O14P3 [cytosol] + 0.017423 DGTP C10H12N5O13P3 [cytosol] + 0.000223 FAD [cytosol] + 0.00634 Fe2+ [cytosol] + 0.00634 Iron (Fe3+) [cytosol] + 0.301809 L-Glutamate [cytosol] + 0.251507 L-Glutamine [cytosol] + 0.431309 Glycine [cytosol] + 0.158509 Potassium [cytosol] + 0.628769 L-Leucine [cytosol] + 0.000223 Reduced glutathione [cytosol] + 0.210704 GTP C10H12N5O14P3 [cytosol] + 0.000223 Lipoate (protein bound) [cytosol] + 41.3974 H2O [cytosol] + 3.1e-05 Malonyl CoA C24H33N7O19P3S [cytosol] + 0.008696 Lipopolysacharide LPS from P putida KT2440 [extracellular space] + 0.180336 L-Lysine [cytosol] + 0.000223 Heme O C49H56FeN4O5 [cytosol] + 0.122008 L-Methionine [cytosol] + 0.126289 L-Histidine [cytosol] + 0.007044 Magnesium [cytosol] + 0.002817 Nickel [cytosol] + 0.000223 5,10-Methylenetetrahydrofolate [cytosol] + 0.002817 Manganese [cytosol] + 0.002817 Molybdate [cytosol] + 0.000223 Molybdopterin guanine dinucleotide [cytosol] + 0.001979 Two linked disacharide tripeptide murein units (uncrosslinked, middle of chain) [periplasm] + 0.000326 Two disacharide linked murein units, tripeptide crosslinked tetrapeptide (A2pm->D-ala) (middle of chain) [periplasm] + 0.007917 Two linked disacharide tetrapeptide murein units (uncrosslinked, middle of chain) [periplasm] + 0.002941 Two disacharide linked murein units, tetrapeptide corsslinked tetrapeptide (A2pm->D-ala) (middle of chain) [periplasm] + 6.6e-05 Three disacharide linked murein units (tetrapeptide crosslinked tetrapeptide (A2pm->D-ala) & tetrapeptide corsslinked tetrapeptide (A2pm->D-ala)) (middle of chain) [periplasm] + 0.003522 Sodium [cytosol] + 0.001786 NAD+ [cytosol] + 0.244551 L-Isoleucine [cytosol] + 4.4e-05 NADH [cytosol] + 0.000111 NADP+ [cytosol] + 0.000335 NADPH [cytosol] + 0.010567 Ammonium [cytosol] + 0.000251 Phosphatidylethanolamine (ditetradecanoyl, n-C14:0) [cytosol] + 0.007882 Phosphatidylethanolamine (dihexadecanoyl, n-C16:0) [cytosol] + 0.039155 Phosphatidylethanolamine (dihexadec-9enoyl, n-C16:1) [cytosol] + 0.002622 Phosphatidylethanolamine (dioctadecanoyl, n-C18:0) [cytosol] + 0.017845 Phosphatidylethanolamine (dioctadec-11-enoyl, n-C18:1) [cytosol] + 0.000138 Phosphatidylglycerol (ditetradecanoyl, n-C14:0) [cytosol] + 0.004354 Phosphatidylglycerol (dihexadecanoyl, n-C16:0) [cytosol] + 0.021632 Phosphatidylglycerol (dihexadec-9-enoyl, n-C16:1) [cytosol] + 0.001449 Phosphatidylglycerol (dioctadecanoyl, n-C18:0) [cytosol] + 0.000223 Reduced pyrroloquinoline-quinone [cytosol] + 0.009859 Phosphatidylglycerol (dioctadec-11-enoyl, n-C18:1) [cytosol] + 0.191038 L-Phenylalanine [cytosol] + 0.000223 Protoheme C34H30FeN4O4 [cytosol] + 0.26328 L-Proline [cytosol] + 0.003522 Sulfate [cytosol] + 0.03327 Putrescine [cytosol] + 9.8e-05 Succinyl-CoA [cytosol] + 0.000223 Pyridoxal 5'-phosphate [cytosol] + 0.000223 Pyoverdine P putida specific [extracellular space] + 0.077592 L-Tryptophan [cytosol] + 0.000223 Ubiquinol-8 [cytosol] + 0.000223 5,6,7,8-Tetrahydrofolate [cytosol] + 0.000223 Tetrahydromonapterin [cytosol] + 0.135921 L-Tyrosine [cytosol] + 0.000223 Thiamine diphosphate [cytosol] + 0.256324 L-Threonine [cytosol] + 0.000223 Riboflavin C17H20N4O6 [cytosol] + 5.5e-05 Undecaprenyl diphosphate [cytosol] + 0.301274 L-Serine [cytosol] + 0.000223 Siroheme C42H36FeN4O16 [cytosol] + 0.143215 UTP C9H11N2O15P3 [cytosol] + 0.389034 L-Valine [cytosol] + 0.002817 Zinc [cytosol] → 46.7502 ADP C10H12N5O10P2 [cytosol] + 46.7502 H+ [cytosol] + 46.7467 Phosphate [cytosol] + 0.73868 Diphosphate [cytosol]

2. Nucleoside-triphosphatase (ATP), EC 3.6.1.15, 3.6.1.3, 3.6.1.5
   ATP C10H12N5O13P3 + H2O → ADP C10H12N5O10P2 + H+ + Phosphate  (cytosol)
   Genes: PP_4903

3. ATP maintenance requirement, EC 3.6.1.15, 3.6.1.3, 3.6.1.5
   ATP C10H12N5O13P3 + H2O → ADP C10H12N5O10P2 + H+ + Phosphate  (cytosol)